One subsystem of Path2Models BMID000000142583, a genome-scale metabolic model of Ruminococcus sp. SR1/5: 27 reactions and 26 genes.
The model assigns no subsystems; reactions are grouped by the KEGG pathway of their KEGG reaction, so a group may be only a fragment of its pathway. Arrows are two-way because the pipeline did not curate directions.

- CoA + acetyl phosphate(2-) <=> acetyl-CoA(4-) + phosphate in the intracellular. acetyl-CoA:phosphate acetyltransferase (EC 2.3.1.8), encoded by CK1_12040.
- H2O + acetyl-CoA(4-) + 3-methyl-2-oxobutanoate <=> H(+) + CoA + (2S)-2-isopropylmalate(2-) in the intracellular. acetyl-CoA:3-methyl-2-oxobutanoate C-acetyltransferase (thioester-hydrolysing, carboxymethyl-forming) (EC 2.3.3.13, 4.1.3.12), encoded by CK1_30870.
- CoA + pyruvate <=> acetyl-CoA(4-) + formate in the intracellular. Acetyl-CoA:formate C-acetyltransferase (EC 1.97.1.4, 2.3.1.54), encoded by CK1_20720.
- H(+) + NADH(2-) + acetyl-CoA(4-) <=> CoA + acetaldehyde + NAD(+) in the intracellular. acetaldehyde:NAD+ oxidoreductase (CoA-acetylating) (EC 1.2.1.10), encoded by CK1_24440.
- H(+) + NADH(2-) + pyruvate <=> (S)-lactate + NAD(+) in the intracellular. (S)-Lactate:NAD+ oxidoreductase (EC 1.1.1.27), encoded by CK1_24120.
- 2 H(+) + pyruvate + 2 ferrocytochrome c <=> (S)-lactate + 2 ferricytochrome c in the intracellular. (S)-Lactate:ferricytochrome-c 2-oxidoreductase (EC 1.1.2.3), encoded by CK1_24120.
- pyruvate + (S)-malate <=> (S)-lactate + oxaloacetate in the intracellular. (S)-Lactate:oxaloacetate oxidoreductase (EC 1.1.99.7), encoded by CK1_24120.
- CO(2) + ADP + phosphoenolpyruvate <=> ATP + oxaloacetate in the intracellular. ATP:oxaloacetate carboxy-lyase (transphosphorylating;phosphoenolpyruvate-forming) (EC 4.1.1.49), encoded by CK1_21490.
- H(+) + oxaloacetate <=> CO(2) + pyruvate in the intracellular. oxaloacetate carboxy-lyase (pyruvate-forming) (EC 1.1.1.38, 1.1.1.40, 4.1.1.-, 4.1.1.3), encoded by CK1_07290 or CK1_07300.
- NAD(+) + (S)-malate <=> NADH(2-) + CO(2) + pyruvate in the intracellular. (S)-malate:NAD+ oxidoreductase (decarboxylating) (EC 1.1.1.38, 1.1.1.39, 1.1.1.40, 4.1.1.3), encoded by CK1_23250.
- H(+) + H(+) + pyruvate + Thiamine diphosphate <=> CO(2) + 2-Hydroxyethyl-ThPP in the intracellular. pyruvate:thiamin diphosphate acetaldehydetransferase (decarboxylating) (EC 1.2.4.1, 2.2.1.6, 4.1.1.1), encoded by CK1_13040 or CK1_22030 or CK1_30980 or CK1_35910.
- H(+) + CO(2) + reduced ferredoxin + acetyl-CoA(4-) <=> CoA + oxidized ferredoxin + pyruvate in the intracellular. pyruvate:ferredoxin 2-oxidoreductase (CoA-acetylating) (EC 1.2.7.-, 1.2.7.1), encoded by CK1_20720 or CK1_05800.
- pyruvate + ATP <=> H(+) + ADP + phosphoenolpyruvate in the intracellular. ATP:pyruvate 2-O-phosphotransferase (EC 2.7.1.40), encoded by CK1_12230.
- pyruvate + ATP + phosphate <=> H(+) + diphosphate(3-) + AMP + phosphoenolpyruvate in the intracellular. ATP:pyruvate,phosphate phosphotransferase (EC 2.7.9.1), encoded by CK1_19040.
- pyruvate + ribonucleoside triphosphate <=> ribonucleoside diphosphate + phosphoenolpyruvate in the intracellular. NTP:pyruvate O2-phosphotransferase (EC 2.7.1.40), encoded by CK1_12230.
- H(+) + oxaloacetate + phosphate <=> CO(2) + H2O + phosphoenolpyruvate in the intracellular. phosphate:oxaloacetate carboxy-lyase (adding phosphate;phosphoenolpyruvate-forming) (EC 4.1.1.31), encoded by CK1_21490.
- H(+) + oxaloacetate + GTP <=> CO(2) + GDP(2-) + phosphoenolpyruvate in the intracellular. GTP:oxaloacetate carboxy-lyase (adding GTP;phosphoenolpyruvate-forming) (EC 4.1.1.32), encoded by CK1_21490.
- H(+) + CO(2) + phosphoenolpyruvate + IDP <=> ITP(3-) + oxaloacetate in the intracellular. ITP:oxaloacetate carboxy-lyase (adding ITP; phosphoenolpyruvate-forming) (EC 4.1.1.32, 4.1.1.49), encoded by CK1_21490.
- pyruvate + ATP + bicarbonate <=> H(+) + oxaloacetate + ADP + phosphate in the intracellular. Pyruvate:carbon-dioxide ligase (ADP-forming) (EC 6.4.1.1), encoded by CK1_07290 or CK1_07300.
- H2O + pyruvate + ATP <=> 2 H(+) + AMP + phosphoenolpyruvate + phosphate in the intracellular. ATP:pyruvate,water phosphotransferase (EC 2.7.9.2), encoded by CK1_12230.
- acetyl phosphate(2-) + phosphate <=> diphosphate(3-) + acetate in the intracellular. diphosphate:acetate phosphotransferase (EC 2.7.2.12), encoded by CK1_12030.
- acetyl phosphate(2-) + ADP <=> acetate + ATP in the intracellular. ATP:acetate phosphotransferase (EC 2.7.2.1, 2.7.2.15), encoded by CK1_12030.
- H2O + acetyl phosphate(2-) <=> H(+) + acetate + phosphate in the intracellular. Acetyl phosphate phosphohydrolase (EC 3.6.1.7), encoded by CK1_15480.
- H(+) + NADH(2-) + pyruvate <=> (R)-lactate + NAD(+) in the intracellular. (R)-Lactate:NAD+ oxidoreductase (EC 1.1.1.28), encoded by CK1_11640.
- H(+) + malonyl-CoA(5-) + ADP + phosphate <=> acetyl-CoA(4-) + ATP + bicarbonate in the intracellular. Acetyl-CoA:carbon-dioxide ligase (ADP-forming) (EC 6.4.1.2), encoded by CK1_15620 or CK1_15630 or CK1_15650 or CK1_15660.
- succinate(2-) + Ubiquinone <=> Ubiquinol + fumarate(2-) in the intracellular. Succinate:ubiquinone oxidoreductase (EC 1.3.5.1), encoded by CK1_05140.
- H2O + fumarate(2-) <=> (S)-malate in the intracellular. (S)-malate hydro-lyase (fumarate-forming) (EC 4.2.1.2), encoded by CK1_05150 or CK1_05160.

Subsystem: Pyruvate metabolism